One subsystem of GCA_002959915.1 (dienerlab/2026_strain_course), a genome-scale metabolic model of an organism or community that the file does not name: 5 reactions and 3 genes.

- H2O + two linked disacharide pentapeptide murein units (uncrosslinked, middle of chain) <-> D-Alanine + two linked disacharide pentapeptide and tetrapeptide murein units (uncrosslinked, middle of chain) in the cytosol. murein D,D-carboxypeptidase (murein5p5p) (periplasm) (EC 3.4.16.4), encoded by PPDE01000003_1_174 or PPDE01000008_1_462 or PPDE01000008_1_640.
- D-Alanine + two disacharide linked murein units, tetrapeptide corsslinked tetrapeptide (A2pm->D-ala) (middle of chain) -> H2O + two disacharide linked murein units, pentapeptide crosslinked tetrapeptide (A2pm->D-ala) (middle of chain) in the cytosol. murein D,D-carboxypeptidase (murein5px4p) (periplasm) (EC 3.4.16.4), encoded by PPDE01000003_1_174 or PPDE01000008_1_462 or PPDE01000008_1_640.
- D-Alanine + three disacharide linked murein units (tetrapeptide crosslinked tetrapeptide (A2pm->D-ala) & tetrapeptide corsslinked tetrapeptide (A2pm->D-ala)) (middle of chain) -> H2O + three disacharide linked murein units (pentapeptide crosslinked tetrapeptide (A2pm->D-ala) tetrapeptide corsslinked tetrapeptide (A2pm->D-ala)) (middle of chain) in the cytosol. murein D,D-carboxypeptidase (murein5px4px4p) (periplasm) (EC 3.4.16.4), encoded by PPDE01000003_1_174 or PPDE01000008_1_462 or PPDE01000008_1_640.
- H2O + two linked disacharide pentapeptide and tetrapeptide murein units (uncrosslinked, middle of chain) <-> D-Alanine + two linked disacharide tetrapeptide murein units (uncrosslinked, middle of chain) in the cytosol. murein D,D-carboxypeptidase (murein5p4p) (periplasm) (EC 3.4.16.4), encoded by PPDE01000003_1_174 or PPDE01000008_1_462 or PPDE01000008_1_640.
- H2O + two linked disacharide pentapeptide and tripeptide murein units (uncrosslinked, middle of chain) <-> D-Alanine + two linked disacharide tetrapeptide and tripeptide murein units (uncrosslinked, middle of chain) in the cytosol. murein D,D-carboxypeptidase (murein5p3p) (periplasm) (EC 3.4.16.4), encoded by PPDE01000003_1_174 or PPDE01000008_1_462 or PPDE01000008_1_640.

Subsystem: peptidoglycan maturation (meso-diaminopimelate containing)